SRR9206235.asm1 (Gibbons-Lab/2021_microbiome_course_data): Xenobiotic tolerance
Organism: an organism or community that the file does not name
11 reactions and 3 genes.
The model file names no subsystems; reactions are grouped by the subsystem or pathway that their identifiers have in BiGG, VMH, KEGG or MetaCyc, so a group may be only a fragment of its pathway.

1. TNT nitroreductase 4 Hydroxylamino 2 6 dinitrotoluene
   H+ + 2 Nicotinamide adenine dinucleotide phosphate - reduced + 2 4 6 Trinitrotoluene => 4 Hydroxylamino 2 6 dinitrotoluene + H2O + 2 Nicotinamide adenine dinucleotide phosphate  (cytosol)
   Genes: k141_84_299

2. 2 4 6 dinitrotoluene meisenheimer dihydrideTNT derived hydroxylamines condensation
   4 Hydroxylamino 2 6 dinitrotoluene + 2 4 6 trinitrotoluene Meisenheimer dihydride complex => N N bis 3 5 dinitrotolyl amine + H2O + Nitrite  (cytosol)
   Genes: none (spontaneous)

3. N N bis 3 5 dinitrotolyl  amine extrusion pump
   N N bis 3 5 dinitrotolyl amine [cytosol] + H+ [periplasm] => N N bis 3 5 dinitrotolyl amine [extracellular space] + H+ [cytosol]
   Genes: k141_17_41 and k141_32_82

4. TNT nitroreductase 4 Hydroxylamino 2 6 dinitrotoluene
   H+ + 2 Nicotinamide adenine dinucleotide - reduced + 2 4 6 Trinitrotoluene => 4 Hydroxylamino 2 6 dinitrotoluene + H2O + 2 Nicotinamide adenine dinucleotide  (cytosol)
   Genes: k141_84_299

5. TNT nitroreductase 2 Hydroxylamino 4 6 dinitrotoluene
   H+ + 2 Nicotinamide adenine dinucleotide phosphate - reduced + 2 4 6 Trinitrotoluene => 2 Hydroxylamino 4 6 dinitrotoluene + H2O + 2 Nicotinamide adenine dinucleotide phosphate  (cytosol)
   Genes: k141_84_299

6. 2 4 6 dinitrotoluene meisenheimer dihydrideTNT derived hydroxylamines condensation
   2 Hydroxylamino 4 6 dinitrotoluene + 2 4 6 trinitrotoluene Meisenheimer dihydride complex => N 2 methyl 3 5 dinitrophenyl 4 methyl 3 5 dinitroaniline + H2O + Nitrite  (cytosol)
   Genes: none (spontaneous)

7. N  2 methyl 3 5 dinitrophenyl  4 methyl 3 5 dinitroaniline extrusion pump
   N 2 methyl 3 5 dinitrophenyl 4 methyl 3 5 dinitroaniline [cytosol] + H+ [periplasm] => N 2 methyl 3 5 dinitrophenyl 4 methyl 3 5 dinitroaniline [extracellular space] + H+ [cytosol]
   Genes: k141_17_41 and k141_32_82

8. TNT nitroreductase 2 Hydroxylamino 4 6 dinitrotoluene
   H+ + 2 Nicotinamide adenine dinucleotide - reduced + 2 4 6 Trinitrotoluene => 2 Hydroxylamino 4 6 dinitrotoluene + H2O + 2 Nicotinamide adenine dinucleotide  (cytosol)
   Genes: k141_84_299

9. TNT nitroreductase Meisenheimer monohydride complex forming
   H+ + Nicotinamide adenine dinucleotide phosphate - reduced + 2 2 4 6 Trinitrotoluene => Nicotinamide adenine dinucleotide phosphate + 2 2 4 6 Trinitrotoluene Meisenheimer monohydride complex  (cytosol)

10. TNT nitroreductase Meisenheimer dihydride complex forming
   H+ + Nicotinamide adenine dinucleotide phosphate - reduced + 2 2 4 6 Trinitrotoluene Meisenheimer monohydride complex => Nicotinamide adenine dinucleotide phosphate + 2 2 4 6 trinitrotoluene Meisenheimer dihydride complex  (cytosol)

11. 2 4 6 trinitrotoluene extrusion pump
   H+ [periplasm] + 2 4 6 Trinitrotoluene [cytosol] => H+ [cytosol] + 2 4 6 Trinitrotoluene [extracellular space]
   Genes: k141_17_41 and k141_32_82

Genes: k141_17_41, k141_32_82, k141_84_299